Benzoate degradation in Pseudomonas aeruginosa PAO1
Subsystem of iPae_1146_medium (maxm4/paSAmcs), a genome-scale metabolic model of Pseudomonas aeruginosa PAO1. It holds 10 reactions and 13 genes.

- H+ + NADPH + O2 + 4-Hydroxybenzoate → H2O + NADP + Protocatechuate in the cytoplasm. 4-hydroxybenzoate 3-monooxygenase (EC 1.14.13.2, 1.14.13.33), encoded by pobA.
- O2 + Protocatechuate → 2 H+ + 3-Carboxy-cis,cis-muconate in the cytoplasm. Protocatechuate 3,4-dioxygenase (EC 1.13.11.3), encoded by pcaG and pcaH.
- 4-Carboxymuconolactone ⇌ H+ + 3-Carboxy-cis,cis-muconate in the cytoplasm. 3-carboxy-cis,cis-muconate cycloisomerase (EC 5.5.1.2), encoded by pcaB.
- H+ + 4-Carboxymuconolactone → CO2 + 3-oxoadipate-enol-lactone in the cytoplasm. 4-carboxymuconolactone decarboxylase (EC 4.1.1.44), encoded by pcaC or PA4486.
- H2O + 3-oxoadipate-enol-lactone → H+ + 3-Oxoadipate in the cytoplasm. 3-oxoadipate enol-lactonase (EC 3.1.1.24), encoded by pcaD.
- Succinyl-CoA + 3-Oxoadipate ⇌ Succinate + 3-Oxoadipyl-CoA in the cytoplasm. 3-oxoadipate CoA-transferase (EC 2.8.3.6), encoded by dhcA and dhcB.
- Acetyl-CoA + Succinyl-CoA ⇌ CoA + 3-Oxoadipyl-CoA in the cytoplasm. 3-oxoadipyl-CoA thiolase (EC 2.3.1.16, 2.3.1.174), encoded by pcaF.
- Muconolactone ⇌ 3-oxoadipate-enol-lactone in the cytoplasm. Muconolactone delta-isomerase (EC 5.3.3.4), encoded by catC.
- O2 + Catechol → 2 H+ + cis,cis-Muconate in the cytoplasm. Catechol 1,2-dioxygenase (EC 1.13.11.1), encoded by catA.
- Muconolactone ⇌ H+ + cis,cis-Muconate in the cytoplasm. Muconate cycloisomerase (EC 5.5.1.1), encoded by catB.

Genes: pobA, pcaG, pcaH, pcaC, PA4486, dhcA, dhcB, pcaF, pcaB, pcaD, catA, catC, catB